# Carbon metabolism - Microbacterium sp. PAMC22086
KEGG pathway mipp01200
Organism: Microbacterium sp. PAMC22086 (Prokaryotes > Bacteria > Actinomycetota > Microbacterium)
Projected from a reference pathway through KEGG orthologs, so not all of it need apply to this organism.
Only part of this genome's gene assignments is listed here.
Class: Pathway map

Carbon metabolism is the most basic aspect of life. This map presents an overall view of central carbon metabolism, where the number of carbons is shown for each compound denoted by a circle, excluding a cofactor (CoA, CoM, THF, or THMPT) that is replaced by an asterisk. The map contains carbon utilization pathways of glycolysis (map00010), pentose phosphate pathway (map00030), and citrate cycle (map00020), and six known carbon fixation pathways (map00710 and map00720) as well as some pathways of methane metabolism (map00680). The six carbon fixation pathways are: (1) reductive pentose phosphate cycle (Calvin cycle) in plants and cyanobacteria that perform oxygenic photosynthesis, (2) reductive citrate cycle in photosynthetic green sulfur bacteria and some chemolithoautotrophs, (3) 3-hydroxypropionate bi-cycle in photosynthetic green nonsulfur bacteria, two variants of 4-hydroxybutyrate pathways in Crenarchaeota called (4) hydroxypropionate-hydroxybutyrate cycle and (5) dicarboxylate-hydroxybutyrate cycle, and (6) reductive acetyl-CoA pathway in methanogenic bacteria.

Pentose phosphate pathway, oxidative phase, glucose-6P => ribulose-5P (module M00006, partly present):
(1) beta-D-Glucose 6-phosphate => D-Glucono-1,5-lactone 6-phosphate. Reaction R02736 or R10907.
(2) D-Glucono-1,5-lactone 6-phosphate => 6-Phospho-D-gluconate. Reaction R02035.
(3) 6-Phospho-D-gluconate => D-Ribulose 5-phosphate. 6-Phospho-D-gluconate + NADP+ <=> D-Ribulose 5-phosphate + CO2 + NADPH + H+ (R01528, EC 1.1.1.44). Catalysed by 6-phosphogluconate dehydrogenase: gndA (KY497_15310). Alternatively: 6-Phospho-D-gluconate + NAD+ <=> D-Ribulose 5-phosphate + CO2 + NADH + H+ (R10221, EC 1.1.1.343). Catalysed by 6-phosphogluconate dehydrogenase: gndA.

Further reactions:
  Succinate <=> Succinyl-CoA. ATP + Succinate + CoA <=> ADP + Orthophosphate + Succinyl-CoA (R00405, EC 6.2.1.5). Catalysed by succinyl-CoA synthetase alpha subunit: sucD (KY497_15795); succinyl-CoA synthetase beta subunit: sucC (KY497_15800).
  Phosphoenolpyruvate => Pyruvate. ATP + Pyruvate <=> ADP + Phosphoenolpyruvate (R00200, EC 2.7.1.40). Catalysed by pyruvate kinase: pyk (KY497_12065).
  Glycine => Ammonia. Glycine + Tetrahydrofolate + NAD+ <=> 5,10-Methylenetetrahydrofolate + Ammonia + CO2 + NADH + H+ (R01221, EC 1.4.1.27). Catalysed by dihydrolipoyl dehydrogenase: lpdA (KY497_12630), lpdA (KY497_14005).
  Dihydrolipoylprotein => Lipoylprotein. Dihydrolipoylprotein + NAD+ <=> Lipoylprotein + NADH + H+ (R03815, EC 1.8.1.4). Catalysed by dihydrolipoyl dehydrogenase: lpdA.
  Pyruvate => Acetyl-CoA. Pyruvate + CoA + NAD+ <=> Acetyl-CoA + CO2 + NADH + H+ (R00209, EC 1.2.1.104). Catalysed by dihydrolipoyl dehydrogenase: lpdA.
  2-Oxoglutarate => Succinyl-CoA. 2-Oxoglutarate + CoA + NAD+ <=> Succinyl-CoA + CO2 + NADH + H+ (R08549, EC 1.2.1.105). Catalysed by dihydrolipoyl dehydrogenase: lpdA.
  L-Serine => Ammonia + Pyruvate. L-Serine <=> Pyruvate + Ammonia (R00220, EC 4.3.1.19). Catalysed by threonine dehydratase: ilvA (KY497_08770).

Other genes on the map:
  prpB (KY497_05395): methylisocitrate lyase [K03417; EC 4.1.3.30]
